644 (emmaatlls/git_repository_emma): Reactions with no subsystem
Organism: an organism or community that the file does not name
332 reactions and 21 genes.

- Nicotinamide adenine dinucleotide - reduced + Phenylacetaldehyde <-> Nicotinamide adenine dinucleotide + Phenylethyl alcohol in the cytosol. Aryl alcohol dehydrogenase, no gene assigned.
- 3'-Phosphoadenylylselenate + Reduced thioredoxin -> 2 H+ + Adenosine 3',5'-bisphosphate + Selenite + Oxidized thioredoxin in the cytosol. Phosphoadenylyl selenate reductase  thioredoxin, encoded by JMCDPC_00029 or JMCDPC_01056 or JMCDPC_02404.
- L-Asparagine + H2O -> L-Aspartate + H+ + Ammonia in the cytosol. L-asparaginase, encoded by JMCDPC_02488.
- 0.000223 10-Formyltetrahydrofolate [cytosol] + 0.513689 L-Alanine [cytosol] + 0.000223 S-Adenosyl-L-methionine [cytosol] + 0.295792 L-Arginine [cytosol] + 0.241055 L-Asparagine [cytosol] + 0.241055 L-Aspartate [cytosol] + 54.1248 ATP [cytosol] + 0.005205 Calcium [cytosol] + 0.005205 Chloride [cytosol] + 0.000576 Coenzyme A [cytosol] + 0.0001 Co2+ [cytosol] + 0.133508 CTP [cytosol] + 0.000709 Copper [cytosol] + 0.09158 L-Cysteine [cytosol] + 0.026166 DATP [cytosol] + 0.027017 DCTP [cytosol] + 0.027017 DGTP [cytosol] + 0.026166 DTTP [cytosol] + 0.000223 Flavin adenine dinucleotide oxidized [cytosol] + 0.006715 Fe2+ [cytosol] + 0.007808 Iron (Fe3+) [cytosol] + 0.26316 L-Glutamine [cytosol] + 0.26316 L-Glutamate [cytosol] + 0.612638 Glycine [cytosol] + 0.215096 GTP [cytosol] + 48.6015 H2O [cytosol] + 0.094738 L-Histidine [cytosol] + 0.290529 L-Isoleucine [cytosol] + 0.195193 Potassium [cytosol] + 0.019456 KDO(2)-lipid IV(A) [periplasm] + 0.450531 L-Leucine [cytosol] + 0.343161 L-Lysine [cytosol] + 0.153686 L-Methionine [cytosol] + 0.008675 Magnesium [cytosol] + 0.000223 5,10-Methylenetetrahydrofolate [cytosol] + 0.000691 Manganese [cytosol] + 0.0001 Menaquinol 8 [cytosol] + 0.013894 Two disacharide linked murein units, pentapeptide crosslinked tetrapeptide (A2pm->D-ala) (middle of chain) [periplasm] + 0.001831 Nicotinamide adenine dinucleotide [cytosol] + 0.000447 Nicotinamide adenine dinucleotide phosphate [cytosol] + 0.017868 Phosphatidylethanolamine (dihexadecanoyl, n-C16:0) [cytosol] + 0.045946 Phosphatidylethanolamine (dihexadecanoyl, n-C16:0) [periplasm] + 0.054154 Phosphatidylethanolamine (dihexadec-9enoyl, n-C16:1) [cytosol] + 0.02106 Phosphatidylethanolamine (dihexadec-9enoyl, n-C16:1) [periplasm] + 0.185265 L-Phenylalanine [cytosol] + 0.000223 Protoheme [cytosol] + 0.221055 L-Proline [cytosol] + 0.000223 Pyridoxal 5'-phosphate [cytosol] + 0.000223 Riboflavin C17H20N4O6 [cytosol] + 0.215792 L-Serine [cytosol] + 0.000223 Siroheme [cytosol] + 0.004338 Sulfate [cytosol] + 0.000223 5,6,7,8-Tetrahydrofolate [cytosol] + 0.000223 Thiamine diphosphate [cytosol] + 0.253687 L-Threonine [cytosol] + 0.056843 L-Tryptophan [cytosol] + 0.137896 L-Tyrosine [cytosol] + 0.144104 UTP [cytosol] + 0.423162 L-Valine [cytosol] + 0.000341 Zinc [cytosol] -> 53.95 ADP [cytosol] + 53.95 H+ [cytosol] + 53.9457 Phosphate [cytosol] + 0.773903 Diphosphate [cytosol]. Biomass reaction, no gene assigned.
- Creatinine + H2O -> Creatine cytosol in the cytosol. Creatinine amidohydrolase (EC 3.5.2.10), encoded by JMCDPC_04746. MetaNetX MNXR96915.
- Cyanate + 2 H+ + Bicarbonate -> 2 CO2 + Ammonia in the cytosol. Cyanate aminohydrolase, encoded by JMCDPC_00991.
- Dihydromonapterin + H+ + Nicotinamide adenine dinucleotide - reduced -> Nicotinamide adenine dinucleotide + Tetrahydromonapterin in the cytosol. Dihydromonapterin reductase, encoded by JMCDPC_02670.
- 1,4-Dihydroxy-2-naphthoate + Nicotinamide adenine dinucleotide + All-trans-Octaprenyl diphosphate -> 2-Demethylmenaquinone 8 + CO2 + Nicotinamide adenine dinucleotide - reduced + Diphosphate in the cytosol. 1 4 dihydroxy 2 naphthoate octaprenyltransferase, no gene assigned.
- Glycine + H2O + O2 -> Glyoxylate + Hydrogen peroxide + H+ + Ammonia in the cytosol. Glycine oxidase, encoded by JMCDPC_02500.
- H+ + Bicarbonate <-> Carbonic acid in the cytosol. Carboxylic acid dissociation, spontaneous (no gene). MetaNetX MNXR138494.
- 2-Hydroxyphenylacetate + H+ + Nicotinamide adenine dinucleotide - reduced + O2 -> H2O + Homogentisate + Nicotinamide adenine dinucleotide in the cytosol. 2--hydroxyphenylacetate hydroxylase, no gene assigned.
- 2-C-methyl-D-erythritol 2,4-cyclodiphosphate + 2 Reduced ferredoxin + H+ -> 2 Oxidized ferredoxin + 1-hydroxy-2-methyl-2-(E)-butenyl 4-diphosphate + H2O in the cytosol. 2C-methyl-D-erythritol 2,4 cyclodiphosphate dehydratase (FRDX), encoded by JMCDPC_02286.
- O Acetyl L homoserine + L-Cysteine <-> Acetate + L-Cystathionine + H+ in the cytosol. Metb1 (rev), no gene assigned.
- Hydrogen peroxide + H+ + Nicotinamide adenine dinucleotide - reduced -> 2 H2O + Nicotinamide adenine dinucleotide in the cytosol. NADH peroxidase (EC 1.11.1.1), encoded by JMCDPC_02234 and JMCDPC_02235. Rhea 18509, 18510; KEGG R00090; MetaNetX MNXR101879.
- H+ + Nicotinamide adenine dinucleotide - reduced + O2 -> Hydrogen peroxide + Nicotinamide adenine dinucleotide in the cytosol. NADH oxidase (EC 1.6.3.1, 1.6.3.3), encoded by JMCDPC_02804. Rhea 11264, 11265; KEGG R07171; MetaNetX MNXR102010.
- L Ornithine -> H+ + Ammonia + L-Proline in the cytosol. Ornithine cyclodeaminase, encoded by JMCDPC_01589.
- 2-(alpha-Hydroxyethyl)thiamine diphosphate <-> Acetaldehyde + Thiamine diphosphate in the cytosol. PDC, no gene assigned.
- 2 H+ + Pyruvate + Thiamine diphosphate -> 2-(alpha-Hydroxyethyl)thiamine diphosphate + CO2 in the cytosol. Pyruvate acetaldehydetransferase (decarboxylating), encoded by JMCDPC_03961.
- 2-(alpha-Hydroxyethyl)thiamine diphosphate + 2-Oxobutanoate -> (S)-2-Aceto-2-hydroxybutanoate + H+ + Thiamine diphosphate in the cytosol. 2-aceto-2-hydroxybutanoate synthase, encoded by JMCDPC_03961.
- 2-(alpha-Hydroxyethyl)thiamine diphosphate + Pyruvate -> (S)-2-Acetolactate + H+ + Thiamine diphosphate in the cytosol. Acetolactate synthase, encoded by JMCDPC_03961.
- O2 + L-Phenylalanine -> CO2 + H2O + 2 Phenylacetamide in the cytosol. L-phenylalanine oxidoreductase (decarboxylating), no gene assigned.
- L-Threonine -> 2-Oxobutanoate + H+ + Ammonia in the cytosol. L-threonine deaminase, encoded by JMCDPC_01264.
- H2O + Urea -> CO2 + 2 Ammonia in the cytosol. Urease, encoded by JMCDPC_01505 and JMCDPC_01509 and JMCDPC_01511 and JMCDPC_01513.
- 1,4-alpha-D-glucan <-> in the extracellular space. 1,4-alpha-D-glucan exchange (EC 2.4.1.161), no gene assigned.
- 1,5-Diaminopentane <-> in the extracellular space. 1,5-Diaminopentane exchange, no gene assigned.
- 2',3'-Cyclic AMP <-> in the extracellular space. 2',3'-Cyclic AMP exchange, no gene assigned.
- 2',3'-Cyclic CMP <-> in the extracellular space. 2',3'-Cyclic CMP exchange, no gene assigned.
- 2',3'-Cyclic GMP <-> in the extracellular space. 2',3'-Cyclic GMP exchange, no gene assigned.
- 2',3'-Cyclic UMP <-> in the extracellular space. 2',3'-Cyclic UMP exchange, no gene assigned.
- 2,5-diketo-D-gluconate <-> in the extracellular space. 2 5 diketo D gluconate exchange, no gene assigned.
- N 2 methyl 3 5 dinitrophenyl 4 methyl 3 5 dinitroaniline <-> in the extracellular space. N  2 methyl 3 5 dinitrophenyl  4 methyl 3 5 dinitroaniline exchange, no gene assigned.
- 2-Phosphoglycolate <-> in the extracellular space. 2 Phosphoglycolate exchange, no gene assigned.
- 3,4-Dihydroxy-trans-cinnamate <-> in the extracellular space. EX 34dhcinm LPAREN e RPAREN, no gene assigned.
- N N bis 3 5 dinitrotolyl amine <-> in the extracellular space. N N bis 3 5 dinitrotolyl  amine exchange, no gene assigned.
- 3 AMP <-> in the extracellular space. 3'-AMP exchange, no gene assigned.
- 3 CMP <-> in the extracellular space. 3'-cmp exchange, no gene assigned.
- 3 Hydroxy 4 acetylthiobutanoic acid <-> in the extracellular space. 3 Hydroxy 4 acetylthiobutanoic acid exchange, no gene assigned.
- 3-Methylbutanoic acid <-> in the extracellular space. 3-Methylbutanoic acid exchange, no gene assigned.
- 3 UMP <-> in the extracellular space. 3'-UMP exchange, no gene assigned.
- 4-Aminobutanoate <-> in the extracellular space. 4-Aminobutanoate exchange, no gene assigned.
- 4-Hydroxy-benzyl alcohol <-> in the extracellular space. 4-Hydroxy-benzyl alcohol exchange, no gene assigned.
- 4-Hydroxybenzaldehyde <-> in the extracellular space. 4-Hydroxybenzaldehyde exchange, no gene assigned.
- 4-Hydroxybenzoate <-> in the extracellular space. EX 4hbz LPAREN e RPAREN, no gene assigned.
- 4-Hydroxyphenylacetate <-> in the extracellular space. 4 hydroxyphenylacetate exchange, no gene assigned.
- 4 Hydroxypentanoate <-> in the extracellular space. 4 Hydroxypentanoate exchange, no gene assigned.
- 4 Oxopentanoate <-> in the extracellular space. 4 Oxopentanoate exchange, no gene assigned.
- 5-Aminopentanoate <-> in the extracellular space. 5 Aminopentanoate exchange, no gene assigned.
- 5'-deoxyribose <-> in the extracellular space. EX_5drib_e, no gene assigned.
- 5-Methylthio-5-deoxy-D-ribulose 1-phosphate <-> in the extracellular space. EX_5mdru1p_e, no gene assigned.
- 6 acetylthiohexanoic acid <-> in the extracellular space. 6 acetylthiohexanoic acid exchange, no gene assigned.
- L-alanine-L-glutamate <-> in the extracellular space. L-alanine-L-glutamate exchange, no gene assigned.
- L-Cysteate <-> in the extracellular space. L-Cysteate exchange, no gene assigned.
- N-Carbamoylputrescine <-> in the extracellular space. N Carbamoylputrescine exchange, no gene assigned.
- 3 hydroxy cis myristol 7 en <-> in the extracellular space. R  3 hydroxy cis myristol 7 en exchange, no gene assigned.
- 3 hydroxydecanoic acid <-> in the extracellular space. R  3 hydroxydecanoic acid exchange, no gene assigned.
- 3 Hydroxydodecanoic 5 en acid <-> in the extracellular space. R  3 Hydroxydodecanoic 5 en acid exchange, no gene assigned.
- 3 Hydroxydodecanoic 6 en acid <-> in the extracellular space. R  3 Hydroxydodecanoic 6 en acid exchange, no gene assigned.
- 3 Hydroxydodecanoic acid <-> in the extracellular space. R  3 Hydroxydodecanoic acid exchange, no gene assigned.
- 3 Hydroxyhexadecanoic acid <-> in the extracellular space. R  3 Hydroxyhexadecanoic acid exchange, no gene assigned.
- 3 hydroxyheptanoic acid <-> in the extracellular space. R  3 hydroxyheptanoic acid exchange, no gene assigned.
- 3 hydroxyhexanoic acid <-> in the extracellular space. R  3 hydroxyhexanoic acid exchange, no gene assigned.
- 3 hydroxyoctanoic acid <-> in the extracellular space. R  3 hydroxyoctanoic acid exchange, no gene assigned.
- 3 Hydroxyphenylbutanoic acid <-> in the extracellular space. R  3 Hydroxyphenylbutanoic acid exchange, no gene assigned.
- 3 Hydroxy 10 phenyldecanoic acid <-> in the extracellular space. R  3 Hydroxy 10 phenyldecanoic acid exchange, no gene assigned.
- 3 Hydroxy 7 phenylheptanoic acid <-> in the extracellular space. R  3 Hydroxy 7 phenylheptanoic acid exchange, no gene assigned.
- 3 Hydroxy 6 phenylhexanoic acid <-> in the extracellular space. R  3 Hydroxy 6 phenylhexanoic acid exchange, no gene assigned.
- 3 Hydroxy 9 phenylnonanoic acid <-> in the extracellular space. R  3 Hydroxy 9 phenylnonanoic acid exchange, no gene assigned.
- 3 Hydroxy 8 phenyloctanoic acid <-> in the extracellular space. R  3 Hydroxy 8 phenyloctanoic acid exchange, no gene assigned.
- 3 hydroxy 5Z 8Z tetradecedienic acid <-> in the extracellular space. R  3 hydroxy  5Z 8Z  tetradecedienic acid exchange, no gene assigned.
- 3 hydroxy 5Z tetradecenic acid <-> in the extracellular space. R  3 hydroxy  5Z  tetradecenic acid exchange, no gene assigned.
- 3 Hydroxytetradecanoic acid <-> in the extracellular space. R  3 Hydroxytetradecanoic acid exchange, no gene assigned.
- D-Arabitol <-> in the extracellular space. D-Arabitol exchange, no gene assigned.
- L Arabinitol <-> in the extracellular space. L Arabinitol exchange, no gene assigned.
- Acetate <-> in the extracellular space. Acetate exchange, no gene assigned.
- Acetoacetate <-> in the extracellular space. Acetoacetate exchange, no gene assigned.
- Acetaldehyde <-> in the extracellular space. Acetaldehyde exchange, no gene assigned.
- N-Acetyl-D-glucosamine <-> in the extracellular space. N-Acetyl-D-glucosamine exchange, no gene assigned.
- N-Acetyl-L-glutamate <-> in the extracellular space. Exchange of N-Acetyl-L-Glutamate, no gene assigned.
- N-Acetyl-D-mannosamine <-> in the extracellular space. N-Acetyl-D-mannosamine exchange, no gene assigned.
- N-Acetylneuraminate <-> in the extracellular space. N-Acetylneuraminate exchange, no gene assigned.
- Cis-Aconitate <-> in the extracellular space. Cisaconitate exchange, no gene assigned.
- O-Acetyl-L-serine <-> in the extracellular space. O-Acetyl-L-serine exchange, no gene assigned.
- R Acetoin <-> in the extracellular space. EX actn R LPAREN e RPAREN, no gene assigned.
- Adenosine <-> in the extracellular space. Adenosine exchange, no gene assigned.
- Agmatine <-> in the extracellular space. Agmatine exchange, no gene assigned.
- Ala L asp L <-> in the extracellular space. Ala L asp L exchange, no gene assigned.
- Ala L glu L <-> in the extracellular space. Ala L glu L exchange, no gene assigned.
- L-Alanine <-> in the extracellular space. L-Alanine exchange, no gene assigned.
- L alaninylhistidine <-> in the extracellular space. L alaninylhistidine exchange, no gene assigned.
- L alaninylleucine <-> in the extracellular space. L alaninylleucine exchange, no gene assigned.
- L alaninylthreonine <-> in the extracellular space. L alaninylthreonine exchange, no gene assigned.
- L alaninyltryptophan <-> in the extracellular space. L alaninyltryptophan exchange, no gene assigned.
- Allantoin <-> in the extracellular space. Allantoin exchange, no gene assigned.
- D Arabinose <-> in the extracellular space. D Arabinose exchange, no gene assigned.
- L-Arabinose <-> in the extracellular space. L-Arabinose exchange, no gene assigned.
- Arbutin 6-phosphate <-> in the extracellular space. 4-Hydroxy-benzyl alcohol exchange, no gene assigned.
- Arbutin <-> in the extracellular space. Arbutin exchange, no gene assigned.
- L-Arginine <-> in the extracellular space. L-Arginine exchange, no gene assigned.
- L-Ascorbate <-> in the extracellular space. L-Ascorbate exchange, no gene assigned.
- L-Asparagine <-> in the extracellular space. L-Asparagine exchange, no gene assigned.
- Arsenite <-> in the extracellular space. Arsenite exchange, no gene assigned.
- Arsenate <-> in the extracellular space. Arsenate exchange, no gene assigned.
- L-Aspartate <-> in the extracellular space. L-Aspartate exchange, no gene assigned.
- Biotin <-> in the extracellular space. Biotin exchange, no gene assigned.
- Butyrate (n-C4:0) <-> in the extracellular space. Butyrate (n-C4:0) exchange, no gene assigned.
- Butanesulfonate <-> in the extracellular space. Butanesulfonate exchange, no gene assigned.
- Benzoate <-> in the extracellular space. Benzoate exchange, no gene assigned.
- Calcium <-> in the extracellular space. Calcium exchange (EC 3.6.3.8), no gene assigned.
- L-Carnosine <-> in the extracellular space. Exchange reaction for carnosine, no gene assigned.
- Cellobiose <-> in the extracellular space. Cellobiose exchange, no gene assigned.
- Cys Gly <-> in the extracellular space. Cys-Gly exchange, no gene assigned.
- Choline <-> in the extracellular space. Choline exchange, no gene assigned.
- Chsterol c <-> in the extracellular space. Cholesterol exchange, no gene assigned.
- N,N'-diacetylchitobiose <-> in the extracellular space. Chitobiose exchange, no gene assigned.
- Citrate <-> in the extracellular space. Citrate exchange, no gene assigned.
- Chloride <-> in the extracellular space. Chloride exchange, no gene assigned.
- Carboxymycobactin T (R=8 carbon, final carbon is carboxyl group) <-> in the extracellular space. Carboxymycobactin T  R8 carbon  final carbon is carboxyl group  exchange, no gene assigned.
- CO2 <-> in the extracellular space. CO2 exchange, no gene assigned.
- Carbon monoxide <-> in the extracellular space. EX co LPAREN e RPAREN, no gene assigned.
- Co2+ <-> in the extracellular space. Co2+ exchange, no gene assigned.
- L-Carnitine <-> in the extracellular space. L-Carnitine exchange, no gene assigned.
- Creatinine <-> in the extracellular space. Exchange of Creatinine, no gene assigned.
- Copper <-> in the extracellular space. Cu2+ exchange, no gene assigned.
- Hydrogen cyanide <-> in the extracellular space. Hydrogen cyanide exchange, no gene assigned.
- Cyanate <-> in the extracellular space. Cyanate exchange, no gene assigned.
- L-Cysteine <-> in the extracellular space. L-Cysteine exchange, no gene assigned.
- Cytidine <-> in the extracellular space. Cytidine exchange, no gene assigned.
- 2,3-dihydroxybenzoate <-> in the extracellular space. EX_d23hb_e, no gene assigned.
- Decanoate (n-C10:0) <-> in the extracellular space. Decanoate (n-C10:0) exchange, no gene assigned.
- Dimethyl sulfide <-> in the extracellular space. Dimethyl sulfide exchange, no gene assigned.
- Dimethyl sulfone <-> in the extracellular space. Dimethyl sulfone exchange, no gene assigned.
- Dimethyl sulfoxide <-> in the extracellular space. Dimethyl sulfoxide exchange, no gene assigned.
- Deoxyribose <-> in the extracellular space. Deoxy D Ribose exchange, no gene assigned.
- 1-deoxy-D-xylulose <-> in the extracellular space. 1-deoxy-D-xylulose Exchange, no gene assigned.
- Enterochelin <-> in the extracellular space. Enterochelin exchange, no gene assigned.
- Ethanesulfonate <-> in the extracellular space. Ethanesulfonate exchange, no gene assigned.
- Ethanol <-> in the extracellular space. Ethanol exchange, no gene assigned.
- Formaldehyde <-> in the extracellular space. Formaldehyde exchange, no gene assigned.
- Iron(III) chelated carboxymycobactin T (R=8 carbon, final carbon is carboxyl group) <-> in the extracellular space. Iron III  chelated carboxymycobactin T  R8 carbon  final carbon is carboxyl group  exchange, no gene assigned.
- Fe2+ <-> in the extracellular space. Fe2+ exchange, no gene assigned.
- Iron (Fe3+) <-> in the extracellular space. Fe3+ exchange, no gene assigned.
- Fe(III)dicitrate <-> in the extracellular space. Fe(III)dicitrate exchange, no gene assigned.
- 2-3-dihydroxybenzoylserine trimer-Fe-III <-> in the extracellular space. 2-3-dihydroxybenzoylserine trimer-Fe-III Exchange, no gene assigned.
- Ferrypyoverdine P putida KT2440 specific <-> in the extracellular space. Ferrypyoverdine  P putida KT2440 specific  exchange, no gene assigned.
- Fe-enterobactin <-> in the extracellular space. Fe-enterobactin exchange, no gene assigned.
- Generic ferrioxamine-Fe-III <-> in the extracellular space. Ferroxamine exchange, no gene assigned.
- Ferroxamine minus Fe(3) <-> in the extracellular space. Ferroxamine minus Fe(3) exchange, no gene assigned.
- Ferulate <-> in the extracellular space. EX fer LPAREN e RPAREN, no gene assigned.
- Formate <-> in the extracellular space. Formate exchange, no gene assigned.
- Formamide <-> in the extracellular space. Formamide exchange, no gene assigned.
- D-Fructose <-> in the extracellular space. D-Fructose exchange, no gene assigned.
- L-fuculose <-> in the extracellular space. EX_fuc_e, no gene assigned.
- Fumarate <-> in the extracellular space. Fumarate exchange, no gene assigned.
- Sn-Glycero-3-phosphocholine <-> in the extracellular space. Sn-Glycero-3-phosphocholine exchange, no gene assigned.
- Sn-Glycero-3-phosphoethanolamine <-> in the extracellular space. Sn-Glycero-3-phosphoethanolamine exchange, no gene assigned.
- Glycerophosphoglycerol <-> in the extracellular space. Glycerophosphoglycerol exchange, no gene assigned.
- Sn-Glycero-3-phospho-1-inositol <-> in the extracellular space. Sn-Glycero-3-phospho-1-inositol exchange, no gene assigned.
- Glycerophosphoserine <-> in the extracellular space. Glycerophosphoserine exchange, no gene assigned.
- Beta D glucose 6 phosphate <-> in the extracellular space. 4-Hydroxy-benzyl alcohol exchange, no gene assigned.
- Beta D-Galactose <-> in the extracellular space. Beta D-Galactose exchange, no gene assigned.
- D-Galactose <-> in the extracellular space. D-Galactose exchange, no gene assigned.
- D-Galactonate <-> in the extracellular space. D-Galactonate exchange, no gene assigned.
- L-Galactonate <-> in the extracellular space. L-Galactonate exchange, no gene assigned.
- D Galactarate <-> in the extracellular space. D Galactarate exchange, no gene assigned.
- Galactomannan(n=4 repeat units mannose, alpha-1,4 man) <-> in the extracellular space. Galactomannan(n=4 repeat units mannose, beta-1,4 man) exchange, no gene assigned.
- Galactomannan(n=6 repeat units mannose, alpha-1,4 man) <-> in the extracellular space. Galactomannan(n=6 repeat units mannose, beta-1,4 man) exchange, no gene assigned.
- Galactitol <-> in the extracellular space. Galactitol exchange, no gene assigned.
- D-Galacturonate <-> in the extracellular space. D-Galacturonate exchange, no gene assigned.
- D-Glucosamine <-> in the extracellular space. D-Glucosamine exchange, no gene assigned.
- D-Glucose <-> in the extracellular space. D-Glucose exchange, no gene assigned.
- Alpha D-glucose <-> in the extracellular space. EX_glc__aD_e, no gene assigned.
- Glucomannan (n=4 repeat units, glc beta-1,4 man) <-> in the extracellular space. Glucomannan (n=4 repeat units, glc beta-1,4 man) exchange, no gene assigned.
- Glucomannan (n=6 repeat units, glc beta-1,4 man) <-> in the extracellular space. Glucomannan (n=6 repeat units, glc beta-1,4 man) exchange, no gene assigned.
- D-Glucuronate <-> in the extracellular space. D-Glucuronate exchange, no gene assigned.
- L-Glutamine <-> in the extracellular space. L-Glutamine exchange, no gene assigned.
- L-Glutamate <-> in the extracellular space. L-Glutamate exchange, no gene assigned.
- Gly asn L <-> in the extracellular space. Gly asn L exchange, no gene assigned.
- Gly asp L <-> in the extracellular space. Gly asp L exchange, no gene assigned.
- Glycine <-> in the extracellular space. Glycine exchange, no gene assigned.
- Gly glu L <-> in the extracellular space. Gly glu L exchange, no gene assigned.
- Gly pro L C7H12N2O3 <-> in the extracellular space. Gly pro L exchange, no gene assigned.
- Glycine betaine <-> in the extracellular space. Glycine betaine exchange, no gene assigned.
- Glycerol 2-phosphate <-> in the extracellular space. Glycerol 2-phosphate exchange, no gene assigned.
- Glycerol 3-phosphate <-> in the extracellular space. Glycerol 3-phosphate exchange, no gene assigned.
- Glycerol <-> in the extracellular space. Glycerol exchange, no gene assigned.
- L glycinylglutamine <-> in the extracellular space. L glycinylglutamine exchange, no gene assigned.
- L glycinylglutamate <-> in the extracellular space. L glycinylglutamate exchange, no gene assigned.
- Glycylglycine <-> in the extracellular space. Exchange reaction for glycylglycine, no gene assigned.
- L Glycinylmethionine <-> in the extracellular space. L Glycinylmethionine exchange, no gene assigned.
- Glycylphenylalanine <-> in the extracellular space. Exchange reaction for glycylphenylalaine, no gene assigned.
- L glycinylserine <-> in the extracellular space. L glycinylserine exchange, no gene assigned.
- Guanosine <-> in the extracellular space. Guanosine exchange, no gene assigned.
- Oxidized glutathione <-> in the extracellular space. Oxidized glutathione exchange, no gene assigned.
- Reduced glutathione <-> in the extracellular space. Reduced glutathione exchange, no gene assigned.
- Guanine <-> in the extracellular space. Guanine exchange, no gene assigned.
- Hydrogen <-> in the extracellular space. H2 exchange, no gene assigned.
- Hydrogen peroxide <-> in the extracellular space. Hydrogen peroxide exchange, no gene assigned.
- H2O <-> in the extracellular space. H2O exchange, no gene assigned.
- Hydrogen sulfide <-> in the extracellular space. Hydrogen sulfide exchange, no gene assigned.
- H+ <-> in the extracellular space. H+ exchange, no gene assigned.
- Bicarbonate <-> in the extracellular space. EX hco3 LPAREN e RPAREN, no gene assigned.
- Hexanesulfonate <-> in the extracellular space. Hexanesulfonate exchange, no gene assigned.
- 3-[(3aS,4S,5R,7aS)-5-hydroxy-7a-methyl-1-oxo-octahydro-1H-indene-4-carboxylate <-> in the extracellular space. EX_hia_e, no gene assigned.
- L-Histidine <-> in the extracellular space. L-Histidine exchange, no gene assigned.
- L histidinylglycine <-> in the extracellular space. L histidinylglycine exchange, no gene assigned.
- L histidinylhistidine <-> in the extracellular space. L histidinylhistidine exchange, no gene assigned.
- L-Homoserine <-> in the extracellular space. L-Homoserine exchange, no gene assigned.
- Heptanoate <-> in the extracellular space. Heptanoate exchange, no gene assigned.
- Hexanoate (n-C6:0) <-> in the extracellular space. Hexanoate (n-C6:0) exchange, no gene assigned.
- Hypoxanthine <-> in the extracellular space. Hypoxanthine exchange, no gene assigned.
- Isobutyrate <-> in the extracellular space. Isobutyrate exchange, no gene assigned.
- Isocitrate <-> in the extracellular space. Isocitrate exchange, no gene assigned.
- L-Isoleucine <-> in the extracellular space. L-Isoleucine exchange, no gene assigned.
- Indole 3 acetate <-> in the extracellular space. EX ind3ac LPAREN e RPAREN, no gene assigned.
- Indole <-> in the extracellular space. Indole exchange, no gene assigned.
- Myo-Inositol <-> in the extracellular space. Myo-Inositol exchange, no gene assigned.
- Inosine <-> in the extracellular space. Inosine exchange, no gene assigned.
- Isethionic acid <-> in the extracellular space. Isethionic acid exchange, no gene assigned.
- Iron bound extracellular staphyloferrin A <-> in the extracellular space. EX_istfrnA_e, no gene assigned.
- Iron bound extracellular staphyloferrin B <-> in the extracellular space. EX_istfrnB_e, no gene assigned.
- Potassium <-> in the extracellular space. K+ exchange, no gene assigned.
- D-Lactate <-> in the extracellular space. D-lactate exchange, no gene assigned.
- L-Lactate <-> in the extracellular space. L-Lactate exchange, no gene assigned.
- Lactose <-> in the extracellular space. Lactose exchange, no gene assigned.
- L-Leucine <-> in the extracellular space. L-Leucine exchange, no gene assigned.
- Leucylleucine <-> in the extracellular space. Exchange reaction for leucylleucine, no gene assigned.
- Linoleic acid (all cis C18:2) n-6 <-> in the extracellular space. Linoleic acid (all cis C18:2) exchange, no gene assigned.
- L-Lysine <-> in the extracellular space. L-Lysine exchange, no gene assigned.
- M-Xylene <-> in the extracellular space. EX m xyl LPAREN e RPAREN, no gene assigned.
- D-Malate <-> in the extracellular space. D-Malate exchange, no gene assigned.
- L-Malate <-> in the extracellular space. L-Malate exchange, no gene assigned.
- Maltose <-> in the extracellular space. Maltose exchange, no gene assigned.
- Maltoheptaose <-> in the extracellular space. EX malthp LPAREN e RPAREN, no gene assigned.
- Maltohexaose <-> in the extracellular space. Maltohexaose exchange, no gene assigned.
- Maltopentaose <-> in the extracellular space. Maltopentaose exchange, no gene assigned.
- Maltotriose <-> in the extracellular space. Maltotriose exchange, no gene assigned.
- Maltotetraose <-> in the extracellular space. Maltotetraose exchange, no gene assigned.
- D-Mannose <-> in the extracellular space. D-Mannose exchange, no gene assigned.
- Methanol <-> in the extracellular space. Methanol exchange, no gene assigned.
- Met L ala L C8H16N2O3S <-> in the extracellular space. Met L ala L exchange, no gene assigned.
- D-Methionine <-> in the extracellular space. D-Methionine exchange, no gene assigned.
- L-Methionine <-> in the extracellular space. L-Methionine exchange, no gene assigned.
- L methionine R oxide <-> in the extracellular space. L methionine R oxide exchange, no gene assigned.
- L Methionine S oxide <-> in the extracellular space. L Methionine S oxide exchange, no gene assigned.
- Magnesium <-> in the extracellular space. Mg exchange, no gene assigned.
- Manganese <-> in the extracellular space. Mn2+ exchange, no gene assigned.
- D-Mannitol 1-phosphate <-> in the extracellular space. D-Mannitol 1-phosphate exchange, no gene assigned.
- D-Mannitol <-> in the extracellular space. D-Mannitol exchange, no gene assigned.
- Molybdate <-> in the extracellular space. Molybdate exchange, no gene assigned.
- Methanesulfonate <-> in the extracellular space. Methanesulfonate exchange, no gene assigned.
- Ammonium <-> in the extracellular space. Ammonia exchange, no gene assigned.
- NMN <-> in the extracellular space. NMN exchange, no gene assigned.
- Nitrite <-> in the extracellular space. Nitrite exchange, no gene assigned.
- Nitrate <-> in the extracellular space. Nitrate exchange, no gene assigned.
- Nonanoate <-> in the extracellular space. Nonanoate exchange, no gene assigned.
- O2 <-> in the extracellular space. O2 exchange, no gene assigned.
- Octanoate (n-C8:0) <-> in the extracellular space. Octanoate (n-C8:0) exchange, no gene assigned.
- Ornithine <-> in the extracellular space. Ornithine exchange, no gene assigned.
- Oxalate <-> in the extracellular space. Oxalate exchange, no gene assigned.
- P-methyltoluene <-> in the extracellular space. EX p xyl LPAREN e RPAREN, no gene assigned.
- Phenylethyl alcohol <-> in the extracellular space. Phenylethyl alcohol exchange, no gene assigned.
- Pentanesulfonate <-> in the extracellular space. EX pentso3 LPAREN e RPAREN, no gene assigned.
- Phenol palmitic acid <-> in the extracellular space. EX phdca LPAREN e RPAREN, no gene assigned.
- L-Phenylalanine <-> in the extracellular space. L-Phenylalanine exchange, no gene assigned.
- 10 Phenyldecanoic acid <-> in the extracellular space. 10 Phenyldecanoic acid exchange, no gene assigned.
- 7 Phenylheptanoic acid <-> in the extracellular space. 7 Phenylheptanoic acid exchange, no gene assigned.
- 6 Phenylhexanoic acid <-> in the extracellular space. 6 Phenylhexanoic acid exchange, no gene assigned.
- Protoheme <-> in the extracellular space. Protoheme exchange, no gene assigned.
- 9 Phenylnonanoic acid <-> in the extracellular space. 9 Phenylnonanoic acid exchange, no gene assigned.
- 8 Phenyloctanoic acid <-> in the extracellular space. 8 Phenyloctanoic acid exchange, no gene assigned.
- 5 phenylvaleric acid <-> in the extracellular space. 5 phenylvaleric acid exchange, no gene assigned.
- Phosphate <-> in the extracellular space. Phosphate exchange, no gene assigned.
- Pimelate <-> in the extracellular space. EX pime LPAREN e RPAREN, no gene assigned.
- Propionate (n-C3:0) <-> in the extracellular space. Propionate exchange, no gene assigned.
- Phenol phthiocerol dimycocerosate (Mtb) <-> in the extracellular space. EX ppdima LPAREN e RPAREN, no gene assigned.
- Diphosphate <-> in the extracellular space. Diphosphate exchange, no gene assigned.
- 1-Propanol <-> in the extracellular space. Propanol exchange, no gene assigned.
- L-Proline <-> in the extracellular space. L-Proline exchange, no gene assigned.
- L-Prolinylglycine <-> in the extracellular space. L-Prolinylglycine exchange, no gene assigned.
- Proline-histidine-glutamine tripeptide <-> in the extracellular space. EX_prohisglu_e, no gene assigned.
- Pentanoate <-> in the extracellular space. Pentanoate exchange, no gene assigned.
- Putrescine <-> in the extracellular space. Putrescine exchange, no gene assigned.
- Petroselaidic acid <-> in the extracellular space. Petroselaidic acid exchange, no gene assigned.
- Pyoverdine P putida specific <-> in the extracellular space. Pyoverdine  P putida specific  exchange, no gene assigned.
- Pyruvate <-> in the extracellular space. Pyruvate exchange, no gene assigned.
- D-Ribose <-> in the extracellular space. D-Ribose exchange, no gene assigned.
- L-Rhamnose <-> in the extracellular space. L-Rhamnose exchange, no gene assigned.
- N Ribosylnicotinamide <-> in the extracellular space. N-Ribosylnicotinamide Exchange, no gene assigned.
- Sulfur <-> in the extracellular space. EX s LPAREN e RPAREN, no gene assigned.
- Salmochelin-S2-Fe-III <-> in the extracellular space. Salmochelin-S2-Fe-III Exchange, no gene assigned.
- Salmochelin-S4 <-> in the extracellular space. Salmochelin S4 exchange, no gene assigned.
- Salmochelin-S4-Fe-III <-> in the extracellular space. Salmochelin S4 Fe III exchange, no gene assigned.
- Salmochelin-SX <-> in the extracellular space. Salmochelin SX exchange, no gene assigned.
- D-Sorbitol <-> in the extracellular space. D-Sorbitol exchange, no gene assigned.
- Selenate <-> in the extracellular space. Selenate exchange, no gene assigned.
- L-Serine <-> in the extracellular space. L-Serine exchange, no gene assigned.
- Serine-glutamine-glycine tripeptide <-> in the extracellular space. EX_serglugly_e, no gene assigned.
- Siroheme <-> in the extracellular space. Siroheme exchange, no gene assigned.
- Shikimate <-> in the extracellular space. Shikimate exchange, no gene assigned.
- Selenite <-> in the extracellular space. Selenite exchange, no gene assigned.
- Sulfite <-> in the extracellular space. Sulfite exchange, no gene assigned.
- Sulfate <-> in the extracellular space. Sulfate exchange, no gene assigned.
- Spermidine <-> in the extracellular space. Spermidine exchange, no gene assigned.
- L Sorbose C6H12O6 <-> in the extracellular space. L Sorbose exchange, no gene assigned.
- Staphyloferrin A <-> in the extracellular space. EX_stfrnA_e, no gene assigned.
- Staphyloferrin B <-> in the extracellular space. EX_stfrnB_e, no gene assigned.
- Sucrose <-> in the extracellular space. Sucrose exchange, no gene assigned.
- Sulfoacetate <-> in the extracellular space. Sulfoacetate exchange, no gene assigned.
- D-tartrate <-> in the extracellular space. D-tartrate exchange, no gene assigned.
- L-tartrate <-> in the extracellular space. L-tartrate exchange, no gene assigned.
- Taurine <-> in the extracellular space. Taurine exchange, no gene assigned.
- Thiocyanate <-> in the extracellular space. Thiocyanate exchange, no gene assigned.
- Tetrathionate <-> in the extracellular space. Tetrathionate exchange, no gene assigned.
- L-Threonine <-> in the extracellular space. L-Threonine exchange, no gene assigned.
- Thymine <-> in the extracellular space. Thymine exchange, no gene assigned.
- 2 4 6 Trinitrotoluene <-> in the extracellular space. 2 4 6 Trinitrotoluene exchange, no gene assigned.
- Toluene <-> in the extracellular space. EX tol LPAREN e RPAREN, no gene assigned.
- Trehalose <-> in the extracellular space. Trehalose exchange, no gene assigned.
- L-Tryptophan <-> in the extracellular space. L-Tryptophan exchange, no gene assigned.
- Thiosulfate <-> in the extracellular space. Thiosulfate exchange, no gene assigned.
- Trithionate <-> in the extracellular space. Trithionate Exchange, no gene assigned.
- L-Tyrosine <-> in the extracellular space. L-Tyrosine exchange, no gene assigned.
- Uracil <-> in the extracellular space. Uracil exchange, no gene assigned.
- Urea <-> in the extracellular space. Urea exchange, no gene assigned.
- Uridine <-> in the extracellular space. Uridine exchange, no gene assigned.
- D Valine <-> in the extracellular space. D Valine exchange, no gene assigned.
- L-Valine <-> in the extracellular space. L-Valine exchange, no gene assigned.
- D-Xylose <-> in the extracellular space. D-Xylose exchange, no gene assigned.
- L-Xylulose <-> in the extracellular space. L-Xylulose exchange, no gene assigned.
- Zinc <-> in the extracellular space. Zinc exchange, no gene assigned.
- 3'-Phosphoadenylylselenate + Glutaredoxin (reduced) -> Glutaredoxin (oxidized) + 2 H+ + Adenosine 3',5'-bisphosphate + Selenite in the cytosol. Phosphoadenylyl selenate reductase  glutaredoxin, encoded by JMCDPC_04226.
- Glutaredoxin (oxidized) + 2 Reduced glutathione -> Glutaredoxin (reduced) + Oxidized glutathione in the cytosol. Glutaredoxin reductase (EC 1.8.4.2), encoded by JMCDPC_01411 or JMCDPC_04226. MetaNetX MNXR100431.